One subsystem of EMBL GEMs Vibrio genomosp F10 str ZF 129, a genome-scale metabolic model of Vibrio genomosp F10 str ZF 129: 10 reactions and 16 genes.
The model file names no subsystems; reactions are grouped by the subsystem or pathway that their identifiers have in BiGG, VMH, KEGG or MetaCyc, so a group may be only a fragment of its pathway.

1. D-serine dehydrogenase
   NADP+ + D-Serine <-> 2-Aminomalonate semialdehyde + H+ + NADPH  (cytosol)
   Genes: WP_017037903.1 or WP_017041557.1

2. L-serine dehydrogenase, EC 1.1.1.276
   NADP+ + L-Serine <-> 2-Aminomalonate semialdehyde + H+ + NADPH  (cytosol)
   Genes: WP_017037903.1 or WP_017040971.1 or WP_017041557.1

3. Glycerate kinase, EC 2.7.1.31
   ATP + (R)-Glycerate -> D-Glycerate 2-phosphate + ADP + H+  (cytosol)
   Genes: WP_017041823.1

4. Phosphoglycerate dehydrogenase, EC 1.1.1.95
   3-Phospho-D-glycerate + NAD+ -> 3-Phosphohydroxypyruvate + H+ + NADH  (cytosol)
   Genes: WP_017039225.1

5. Phosphoserine transaminase, EC 2.6.1.52
   3-Phosphohydroxypyruvate + L-Glutamate -> 2-Oxoglutarate + O-Phospho-L-serine  (cytosol)
   Genes: WP_017040550.1

6. Phosphoserine phosphatase (L-serine), EC 3.1.3.3
   H2O + O-Phospho-L-serine -> Phosphate + L-Serine  (cytosol)
   Genes: WP_017035769.1 or WP_017041842.1

7. Glycine hydroxymethyltransferase, reversible, EC 2.1.2.1
   L-Serine + 5,6,7,8-Tetrahydrofolate <-> Glycine + H2O + 5,10-Methylenetetrahydrofolate  (cytosol)
   Genes: WP_017038851.1 or WP_017041715.1

8. Glycine C-acetyltransferase, EC 2.3.1.37
   Acetyl-CoA + Glycine <-> L-2-Amino-3-oxobutanoate + CoA  (cytosol)
   Genes: WP_017039396.1

9. L-serine deaminase, EC 4.3.1.19
   L-Serine -> Ammonium + Pyruvate  (cytosol)
   Genes: WP_017034413.1 or WP_017035844.1 or WP_017037786.1 or WP_017040218.1

10. L-threonine dehydrogenase, EC 1.1.1.103
   NAD+ + L-Threonine -> L-2-Amino-3-oxobutanoate + H+ + NADH  (cytosol)
   Genes: WP_017039397.1

Subsystem: Glycine and Serine Metabolism